Th2_Cell_SpecificModel (HelikarLab/COMO): Transport, peroxisomal
Organism: Homo sapiens
118 reactions and 9 genes.

1. Transport into Cytosol (Diffusion) (ADPACtx)
   Adipic Acid [peroxisome] <-> Adipic Acid [cytoplasm]
   Note: simple diffusion of fatty acids freely across membranes

2. Transport of Sebacoyl Carnitine into Cytosol (C10DCCACT)
   Sebacoyl Carnitine [peroxisome] <-> Sebacoyl Carnitine [cytoplasm]
   Genes: SLC25A20
   Note: acyl carnitines transported by CACT.

3. Transport of Dodecanedioic Acid by Diffusion (C12DCTD)
   Dodecanedioic Acid [peroxisome] <-> Dodecanedioic Acid [cytoplasm]
   Note: simple diffusion of fatty acids freely across membranes

4. Transport of Succinyl Carnitine into Cytosol (C4DCCACT)
   Succinyl Carnitine [peroxisome] <-> Succinyl Carnitine [cytoplasm]
   Genes: SLC25A20
   Note: acyl carnitines transported by CACT.

5. Transport of Adipoyl Carnitine into Cytosol (C6DCCACT)
   Adipoyl Carnitine [peroxisome] <-> Adipoyl Carnitine [cytoplasm]
   Genes: SLC25A20
   Note: acyl carnitines transported by CACT.

6. Transport of Dodecanedioyl Carnitine into Cytosol (FAOXC12DCTc)
   Dodecanedioyl Carnitine [peroxisome] <-> Dodecanedioyl Carnitine [cytoplasm]
   Genes: SLC25A20
   Note: acyl carnitines transported by CACT.

7. Transport of Sebacic Acid into Cytosol (Diffusion) (SEBACIDtx)
   Sebacicacid [peroxisome] <-> Sebacicacid [cytoplasm]
   Note: simple diffusion of fatty acids freely across membranes

8. Transport of Suberic Acid into Cytosol (Diffusion) (SUBEACtx)
   Suberic Acid [peroxisome] <-> Suberic Acid [cytoplasm]
   Note: simple diffusion of fatty acids freely across membranes

9. Transport of Suberyl Carnitine into Cytosol (SUBERCACT)
   Suberyl Carnitine [peroxisome] <-> Suberyl Carnitine [cytoplasm]
   Genes: SLC25A20
   Note: acyl carnitines transported by CACT.

10. Transport of 3-Hydroxy-Adipate, Peroxisomal (3HADPACtxc)
   3-Hydroxy-Adipate [peroxisome] -> 3-Hydroxy-Adipate [cytoplasm]
   Note: no evidence found for such reaction, but detected in blood and urine (HMDB00345)

11. Transportof 3-Hydroxy-Sebacic Acid, Peroxisomal (3OHSEBACtxc)
   3-Hydroxy-Sebacic Acid [peroxisome] -> 3-Hydroxy-Sebacic Acid [cytoplasm]
   Note: no evidence found for such reaction, but detected in blood and urine (HMDB00350)

12. Transport of 3-Hydoxy-Suberic Acid, Peroxisomal (3OHSUBACtxc)
   3-Hydoxy-Suberic Acid [peroxisome] -> 3-Hydoxy-Suberic Acid [cytoplasm]
   Note: no evidence found for such reaction, but detected in blood and urine (HMDB00325)

13. Acetoacetate Intracellular Transport Unknown Mechanism (ACACtx)
   Acetoacetate [cytoplasm] <-> Acetoacetate [peroxisome]
   Note: unknown mechanism NJ

14. Acetaldehyde Peroxisomal Diffusion (ACALDtx)
   Acetaldehyde [peroxisome] <-> Acetaldehyde [cytoplasm]

15. ADP Transporter, Peroxisomal (ADPtx)
   ADP [cytoplasm] <-> ADP [peroxisome]
   Note: most likely NOT physiological - detailed information about the peroxisomal transporters has not yet been achieved - this transport is most likely dependent on a concomitant energy consuming reaction (human ABC peroxisomal transporters: PEX family - check in future for new research articles describing biochemistry and stoichiometry) NJ

16. Fatty Acid Intracellular Transport (ADRNCOAtx)
   Adrenoyl Coenzyme A [cytoplasm] <-> Adrenoyl Coenzyme A [peroxisome]
   Note: interaction between peroxisomes and ER (some enzymes on the outer membrane) NJ

17. Akg Transporter, Peroxisome (AKGtp)
   2-Oxoglutarate [cytoplasm] <-> 2-Oxoglutarate [peroxisome]
   Note: unknown mechanism NJ

18. Active Transport (r1148)
   2-Oxoglutarate [cytoplasm] + Isocitric Acid [peroxisome] <-> 2-Oxoglutarate [peroxisome] + Isocitric Acid [cytoplasm]

19. HMR_6986
   Isocitric Acid [cytoplasm] <-> Isocitric Acid [peroxisome]

20. Mitochondrial Carrier (Mc) Tcdb:2.A.29.7.2 (r1147)
   2-Oxoglutarate [cytoplasm] + Isocitric Acid [mitochondrion] <-> 2-Oxoglutarate [mitochondrion] + Isocitric Acid [cytoplasm]
   Genes: SLC25A1

21. AMP Transporter, Peroxisome (AMPtp)
   AMP [cytoplasm] <-> AMP [peroxisome]
   Note: "diffusion" NJ

22. Fatty Acid Intracellular Transport (ARACHCOAtx)
   Arachidoyl Coenzyme A [cytoplasm] <-> Arachidoyl Coenzyme A [peroxisome]
   Note: interaction between peroxisomes and ER (some enzymes on the outer membrane) NJ

23. Fatty Acid Intracellular Transport (ARACHDCOAtx)
   Arachidonoyl Coenzyme A [cytoplasm] <-> Arachidonoyl Coenzyme A [peroxisome]
   Note: interaction between peroxisomes and ER (some enzymes on the outer membrane) NJ

24. ATP Transporter, Peroxisomal (ATPtx)
   ATP [cytoplasm] <-> ATP [peroxisome]
   Note: most likely NOT physiological - detailed information about the peroxisomal transporters has not yet been achieved - this transport is most likely dependent on a concomitant energy consuming reaction (human ABC peroxisomal transporters: PEX family - check in future for new research articles describing biochemistry and stoichiometry) NJ

25. Fatty Acid Intracellular Transport (C226COAtx)
   Cervonyl Coenzyme A [cytoplasm] <-> Cervonyl Coenzyme A [peroxisome]
   Note: interaction between peroxisomes and ER (some enzymes on the outer membrane) NJ

26. Transport of Dimethylnonanoylcarnitine from Peroxisomes to Cytosol (C9BRxtc)
   4,8-Dimethylnonanoyl Carnitine [peroxisome] <-> 4,8-Dimethylnonanoyl Carnitine [cytoplasm]
   Genes: SLC25A20
   Note: mentioned in recon1 as SCP22x.  CACT activity has been reported in peroxisomes and they mediate transfer of acylcarnitine from peroxisomes to cytosol and then furher uptake into mitochondria.CACT are concentration dependant,uniport transporters acting in ping-pong mechanism. Synonym is CACT

27. Fatty Acid Intracellular Transport (CLPNDCOAtx)
   Docosa-7,10,13,16,19-All-Cis-Pentaenoyl Coenzyme A [cytoplasm] <-> Docosa-7,10,13,16,19-All-Cis-Pentaenoyl Coenzyme A [peroxisome]
   Note: interaction between peroxisomes and ER (some enzymes on the outer membrane) NJ

28. CO2 Peroxisomal Transport (CO2tp)
   CO2 [cytoplasm] <-> CO2 [peroxisome]

29. Transport of Coenzyme A, Peroxisome (COAtp)
   CoA [cytoplasm] <-> CoA [peroxisome]

30. Carnitine Transport Peroxisome to Mitochondria (CRNtx)
   4,8-Dimethylnonanoyl Carnitine [peroxisome] <-> 4,8-Dimethylnonanoyl Carnitine [mitochondrion]
   Note: mechanism not currently elucidated NJ

31. Fatty Acid Intracellular Transport (DCSPTN1COAtx)
   (4Z,7Z,10Z,13Z,16Z)-Docosapentaenoyl Coenzyme A [cytoplasm] <-> (4Z,7Z,10Z,13Z,16Z)-Docosapentaenoyl Coenzyme A [peroxisome]
   Note: interaction between peroxisomes and ER (some enzymes on the outer membrane) NJ

32. Transport of Ethanol, Reversible, Peroxisomal (ETOHtx)
   Ethanol [cytoplasm] <-> Ethanol [peroxisome]

33. Transport of FADH2, Peroxisomal (FADH2tx)
   FADH2 [cytoplasm] <-> FADH2 [peroxisome]
   Note: most likely NOT physiological - detailed information about the peroxisomal transporters has not yet been achieved - this transport is most likely dependent on a concomitant energy consuming reaction (human ABC peroxisomal transporters: PEX family - check in future for new research articles describing biochemistry and stoichiometry) NJ

34. Transport of FAD, Peroxisomal (FADtx)
   FAD [cytoplasm] <-> FAD [peroxisome]
   Note: most likely NOT physiological - detailed information about the peroxisomal transporters has not yet been achieved - this transport is most likely dependent on a concomitant energy consuming reaction (human ABC peroxisomal transporters: PEX family - check in future for new research articles describing biochemistry and stoichiometry) NJ

35. Lipid, Flip-Flop Intracellular Transport (FRDPtc)
   Farnesyl Diphosphate [peroxisome] <-> Farnesyl Diphosphate [cytoplasm]
   Evidence: PMID 12840657, 14713247, 12121718
   Note: cholesterol precursor, transport by "diffusion" -> actually beleived to be flip-flop mechanism (PMID: 12840657). See also Krisans (PMID: 14713247, PMID: 12121718) for synthesis of cholesterol pathway (why FRDP needs to be transported between ER and peroxisome) NJ

36. Lipid, Flip-Flop Intracellular Transport (FRDPtr)
   Farnesyl Diphosphate [peroxisome] <-> Farnesyl Diphosphate [endoplasmic_reticulum]
   Evidence: PMID 12840657, 14713247, 12121718
   Note: cholesterol precursor, transport by "diffusion" -> actually beleived to be flip-flop mechanism (PMID: 12840657). See also Krisans (PMID: 14713247, PMID: 12121718) for synthesis of cholesterol pathway (why FRDP needs to be transported between ER and peroxisome) NJ

37. Glyoxylate Transport, Peroxisomal (GLXtp)
   Glyoxylate [cytoplasm] <-> Glyoxylate [peroxisome]

38. Transport of Glycine, Passive, Peroxisomal (GLYtp)
   Glycine [cytoplasm] <-> Glycine [peroxisome]

39. Hydrogen Peroxide Peroxisomal Transport via Diffusion (H2O2tp)
   Hydrogen Peroxide [cytoplasm] <-> Hydrogen Peroxide [peroxisome]

40. H2O Transport, Peroxisomal (H2Otp)
   H2O [cytoplasm] <-> H2O [peroxisome]

41. Transport of Trans-Hexadec-2-Enoyl Coenzyme A (HDD2COAtx)
   Trans-Hexadec-2-Enoyl Coenzyme A [cytoplasm] <-> Trans-Hexadec-2-Enoyl Coenzyme A [peroxisome]
   Note: unknown mechanism NJ

42. Fatty Acid Intracellular Transport (HEXCCOAtx)
   Hexacosanoyl Coenzyme A [cytoplasm] <-> Hexacosanoyl Coenzyme A [peroxisome]
   Note: interaction between peroxisomes and ER (some enzymes on the outer membrane) NJ

43. Hydroxymethylglutaryl Coenzyme A Reversible Peroxisomal Transport (HMGCOAtx)
   Hydroxymethylglutaryl Coenzyme A [cytoplasm] <-> Hydroxymethylglutaryl Coenzyme A [peroxisome]

44. HMR 1104 (HMR_1104)
   Leukotriene B4 [cytoplasm] <-> Leukotriene B4 [peroxisome]

45. HMR 1135 (HMR_1135)
   W-Carboxy Leukotriene B4 [cytoplasm] <-> W-Carboxy Leukotriene B4 [peroxisome]

46. HMR 1242 (HMR_1242)
   20-COOH-10,11-Dihydro-Leukotriene B4 [cytoplasm] <-> 20-COOH-10,11-Dihydro-Leukotriene B4 [peroxisome]

47. HMR 1283 (HMR_1283)
   10,11-Dihydro-12-Epi-Leukotriene B4 [cytoplasm] <-> 10,11-Dihydro-12-Epi-Leukotriene B4 [peroxisome]

48. HMR 1623 (HMR_1623)
   3Alpha,7Alpha,12Alpha-Trihydroxy-5Beta-Cholestanoate [cytoplasm] <-> 3Alpha,7Alpha,12Alpha-Trihydroxy-5Beta-Cholestanoate [peroxisome]

49. Lipid, Flip-Flop Intracellular Transport (THCHOLSTOICtm)
   3Alpha,7Alpha,12Alpha-Trihydroxy-5Beta-Cholestanoate [mitochondrion] <-> 3Alpha,7Alpha,12Alpha-Trihydroxy-5Beta-Cholestanoate [peroxisome]
   Evidence: PMID 12840657
   Note: cholesterol precursor, transport by "diffusion" -> actually beleived to be flip-flop mechanism (PMID: 12840657). NJ

50. Cholate Coenzyme A Ligase (HMR_1665)
   Cholate [peroxisome] -> Cholate [cytoplasm]
   Genes: SLC27A5 or SLC27A2

51. HMR 1701 (HMR_1701)
   3Alpha,7Alpha-Dihydroxy-5Beta-Cholestanoyl Coenzyme A [cytoplasm] <-> 3Alpha,7Alpha-Dihydroxy-5Beta-Cholestanoyl Coenzyme A [peroxisome]

52. HMR 3106 (HMR_3106)
   Acetyl Coenzyme A [cytoplasm] <-> Acetyl Coenzyme A [peroxisome]

53. HMR 3478 (HMR_3478)
   Phytanate [cytoplasm] -> Phytanate [peroxisome]

54. HMR_9678
   Hexadecanoate (N-C16:0) [peroxisome] -> Hexadecanoate (N-C16:0) [cytoplasm]

55. HMR_9679
   Acetate [peroxisome] <-> Acetate [cytoplasm]

56. Oxaloacetate transport, glycosomal (HMR_9680)
   Oxaloacetate [peroxisome] <-> Oxaloacetate [cytoplasm]

57. H Transporter, Peroxisome (Htx)
   H+ [cytoplasm] <-> H+ [peroxisome]

58. Transport of Hexanoate (N-C6:0), Peroxisome (HXAt2)
   Hexanoate (N-C6:0) [peroxisome] <-> Hexanoate (N-C6:0) [cytoplasm]
   Note: No evidence found for such reaction, added for resolving deadend

59. Transport of Hexanoate, Peroxisome (HXCOAtx)
   Hexanoyl Coenzyme A (N-C6:0Coenzyme A) [peroxisome] <-> Hexanoyl Coenzyme A (N-C6:0Coenzyme A) [cytoplasm]

60. Isopentenyl Diphosphate Transport, Peroxisomal (IPDPtx)
   Isopentenyl Diphosphate [peroxisome] <-> Isopentenyl Diphosphate [cytoplasm]

61. Lactate Transport (LACLt)
   (S)-Lactate [peroxisome] -> (S)-Lactate [cytoplasm]
   Note: for regeneration of nad in peroxisomes, for providing nad to the beta oxidation

62. Major Facilitator (Mfs) Tcdb:2.A.1.13.1 (r2516)
   H+ [peroxisome] + (S)-Lactate [peroxisome] <-> H+ [cytoplasm] + (S)-Lactate [cytoplasm]
   Genes: SLC16A1

63. Fatty Acid Intracellular Transport (LGNCCOAtx)
   Tetracosanoyl Coenzyme A [cytoplasm] <-> Tetracosanoyl Coenzyme A [peroxisome]
   Note: interaction between peroxisomes and ER (some enzymes on the outer membrane) NJ

64. Transport of L-Pipecolic Acid by Sodium Symport, Intracellular (LPIPECOLtx)
   L-Pipecolic Acid [cytoplasm] + Sodium [cytoplasm] <-> L-Pipecolic Acid [peroxisome] + Sodium [peroxisome]

65. Transport of L-Lysine, Peroxisomal (Irreversible) (LYStip)
   L-Lysine [cytoplasm] -> L-Lysine [peroxisome]

66. Transport Reaction for Malate (MAL_Ltx)
   (S)-Malate [peroxisome] <-> (S)-Malate [cytoplasm]
   Note: added during gap-filling, no evidence for such a reaction. only assumed.

67. NADH Transporter, Peroxisome (NADHtpu)
   NADH [cytoplasm] -> NADH [peroxisome]
   Note: diffusion - but unidirectional uptake into ER (to avoid loops w/ NAD/NADP) NJ

68. Transport of NADPH, Peroxisome (NADPHtxu)
   NADPH [cytoplasm] -> NADPH [peroxisome]
   Note: diffusion - unidirectional to avoid NADP/NAD loops w/ free hydrogens NJ

69. Transport of NADP, Peroxisome (NADPtxu)
   NADP+ [peroxisome] -> NADP+ [cytoplasm]
   Note: diffusion - unidirectional to avoid NADP/NAD loops w/ potential for free H NJ

70. Transport of NAD into Peroxisome (NADtx)
   NAD+ [cytoplasm] <-> NAD+ [peroxisome]

71. Sodium Transport via Diffusion (Perioxisome) (NAtx)
   Sodium [cytoplasm] <-> Sodium [peroxisome]

72. Transport of Ammonium ion, Peroxisomal (NH4tp)
   Ammonium [cytoplasm] <-> Ammonium [peroxisome]

73. Fatty Acid Intracellular Transport (NRVNCCOAtx)
   Cis-15-Tetracosenoyl Coenzyme A [cytoplasm] <-> Cis-15-Tetracosenoyl Coenzyme A [peroxisome]
   Note: interaction between peroxisomes and ER (some enzymes on the outer membrane) NJ

74. Transport of peroxide Anion via Diffusion, Peroxisomal (O2Stx)
   Superoxide [cytoplasm] <-> Superoxide [peroxisome]

75. Transport of Oxygen, Peroxisomal (O2tp)
   Oxygen [cytoplasm] <-> Oxygen [peroxisome]

76. Fatty Acid Intracellular Transport (OCCOAtx)
   Octanoyl Coenzyme A (N-C8:0 Coenzyme A) [cytoplasm] <-> Octanoyl Coenzyme A (N-C8:0 Coenzyme A) [peroxisome]
   Note: interaction between peroxisomes and ER (some enzymes on the outer membrane) NJ

77. Fatty Acid Intracellular Transport (ODECOAtx)
   Octadecenoyl Coenzyme A (N-C18:1 Coenzyme A) [cytoplasm] <-> Octadecenoyl Coenzyme A (N-C18:1 Coenzyme A) [peroxisome]
   Note: interaction between peroxisomes and ER (some enzymes on the outer membrane) NJ

78. Phosphate Transporter, Peroxisome (PItx)
   Orthophosphate [cytoplasm] <-> Orthophosphate [peroxisome]

79. Fatty Acid Intracellular Transport (PMTCOAtx)
   Palmitoyl Coenzyme A (N-C16:0 Coenzyme A) [cytoplasm] <-> Palmitoyl Coenzyme A (N-C16:0 Coenzyme A) [peroxisome]
   Note: interaction between peroxisomes and ER (some enzymes on the outer membrane) NJ

80. Diphosphate Transporter, Peroxisome (PPItx)
   Diphosphate [cytoplasm] <-> Diphosphate [peroxisome]

81. Transport of Pristanal, Peroxisomal (PRISTANALtx)
   Pristanal [peroxisome] <-> Pristanal [cytoplasm]
   Evidence: PMID 11591435
   Note: Mechanism not known, see PMID 11591435 for justification. NJ

82. Transport of Pristanic Acid, Peroxisomal (PRISTtx)
   Pristanic Acid [peroxisome] <-> Pristanic Acid [cytoplasm]
   Evidence: PMID 11591435
   Note: Mechanism not known, see PMID 11591435 for justification. NJ

83. Neurotransmitter:Sodium Symporter (Nss) Tcdb:2.A.22.3.3 (r0934)
   Taurine [cytoplasm] -> Taurine [peroxisome]
   Genes: SLC6A6

84. Mct 1 Transport Reaction (r0954)
   (R)-Mevalonate [cytoplasm] <-> (R)-Mevalonate [peroxisome]
   Genes: SLC16A1

85. Postulated Transport Reaction (r0990)
   Choloyl Coenzyme A [peroxisome] <-> Choloyl Coenzyme A [cytoplasm]

86. Postulated Transport Reaction (r1012)
   ATP [endoplasmic_reticulum] + 3Alpha,7Alpha-Dihydroxy-5Beta-Cholestanoyl Coenzyme A [endoplasmic_reticulum] + H2O [endoplasmic_reticulum] -> ADP [endoplasmic_reticulum] + 3Alpha,7Alpha-Dihydroxy-5Beta-Cholestanoyl Coenzyme A [peroxisome] + H+ [endoplasmic_reticulum] + Orthophosphate [endoplasmic_reticulum]

87. Postulated Transport Reaction (r1014)
   ATP [endoplasmic_reticulum] + (25R)-3Alpha,7Alpha,12Alpha-Trihydroxy-5Beta-Cholestan-26-Oyl Coenzyme A [endoplasmic_reticulum] + H2O [endoplasmic_reticulum] -> ADP [endoplasmic_reticulum] + (25R)-3Alpha,7Alpha,12Alpha-Trihydroxy-5Beta-Cholestan-26-Oyl Coenzyme A [peroxisome] + H+ [endoplasmic_reticulum] + Orthophosphate [endoplasmic_reticulum]

88. Postulated Transport Reaction (r1019)
   Chenodeoxycholoyl Coenzyme A [peroxisome] <-> Chenodeoxycholoyl Coenzyme A [cytoplasm]

89. Postulated Transport Reaction (r1292)
   Propanoyl Coenzyme A [cytoplasm] <-> Propanoyl Coenzyme A [peroxisome]

90. Free Diffusion (r1428)
   Dihydroxyacetone Phosphate [cytoplasm] <-> Dihydroxyacetone Phosphate [peroxisome]

91. Free Diffusion (r1429)
   Glycerol 3-Phosphate [cytoplasm] <-> Glycerol 3-Phosphate [peroxisome]

92. ATP-Binding Cassette (ABC) Tcdb:3.A.1.203.1 (r2517)
   ATP [cytoplasm] + H2O [cytoplasm] + 3Alpha,7Alpha,12Alpha-Trihydroxy-5Beta-Cholestanoate [cytoplasm] -> ADP [cytoplasm] + H+ [cytoplasm] + Orthophosphate [cytoplasm] + 3Alpha,7Alpha,12Alpha-Trihydroxy-5Beta-Cholestanoate [peroxisome]
   Genes: ABCD3

93. ATP-Binding Cassette (ABC) Tcdb:3.A.1.203.1 (r2518)
   ATP [cytoplasm] + 3Alpha,7Alpha-Dihydroxy-5Beta-Cholestanate [cytoplasm] + H2O [cytoplasm] -> ADP [cytoplasm] + 3Alpha,7Alpha-Dihydroxy-5Beta-Cholestanate [peroxisome] + H+ [cytoplasm] + Orthophosphate [cytoplasm]
   Genes: ABCD3

94. Transport of Phytanoylcoa from Cytosol to Peroxisomes. (SCP21cx)
   ATP [cytoplasm] + H2O [cytoplasm] + Phytanoyl Coenzyme A [cytoplasm] -> ADP [cytoplasm] + H+ [cytoplasm] + Phytanoyl Coenzyme A [peroxisome] + Orthophosphate [cytoplasm]
   Genes: ABCD3
   Note: already present in recon 1 but without coupled atp hydrolysis

95. Sterol Carrier Protein 2 (SCP21x)
   Phytanoyl Coenzyme A [cytoplasm] <-> Phytanoyl Coenzyme A [peroxisome]
   Genes: SCP2
   Note: intracellular transport, mechanism details not presently known NJ

96. Sterol Carrier Protein 2 (SCP22x)
   4,8 Dimethylnonanoyl Coenzyme A [cytoplasm] <-> 4,8 Dimethylnonanoyl Coenzyme A [peroxisome]
   Genes: SCP2
   Note: intracellular transport, mechanism details not presently known NJ

97. Fatty Acid Intracellular Transport (STCOAtx)
   Stearoyl Coenzyme A (N-C18:0 Coenzyme A) [cytoplasm] <-> Stearoyl Coenzyme A (N-C18:0 Coenzyme A) [peroxisome]
   Note: interaction between peroxisomes and ER (some enzymes on the outer membrane) NJ

98. Succinate Transporter, Peroxisome (SUCCtp)
   Succinate [cytoplasm] <-> Succinate [peroxisome]
   Note: unknown mechanism NJ

99. Bile Acid Intracellular Transport (TCHOLAtx)
   Taurocholic acid [peroxisome] <-> Taurocholic acid [cytoplasm]
   Note: unknown mechanism, however bile acids need to be secreted out of the cell NJ

100. Bile Acid Intracellular Transport (TDCHOLAtx)
   Taurochenodeoxycholate [peroxisome] <-> Taurochenodeoxycholate [cytoplasm]
   Note: unknown mechanism, however bile acids need to be secreted out of the cell NJ

101. Fatty Acid Intracellular Transport (TETHEX3COAtx)
   Tetracosa-6,9,12,15,18,21-All-Cis-Hexaenoyl Coenzyme A [cytoplasm] <-> Tetracosa-6,9,12,15,18,21-All-Cis-Hexaenoyl Coenzyme A [peroxisome]
   Note: interaction between peroxisomes and ER (some enzymes on the outer membrane) NJ

102. Fatty Acid Intracellular Transport (TETPENT3COAtx)
   (9Z,12Z,15Z,18Z,21Z)-Tetracosapentaenoyl Coenzyme A [cytoplasm] <-> (9Z,12Z,15Z,18Z,21Z)-Tetracosapentaenoyl Coenzyme A [peroxisome]
   Note: interaction between peroxisomes and ER (some enzymes on the outer membrane) NJ

103. Fatty Acid Intracellular Transport (TETPENT6COAtx)
   Tetracosa-6,9,12,15,18-All-Cis-Pentaenoyl Coenzyme A [cytoplasm] <-> Tetracosa-6,9,12,15,18-All-Cis-Pentaenoyl Coenzyme A [peroxisome]
   Note: interaction between peroxisomes and ER (some enzymes on the outer membrane) NJ

104. Fatty Acid Intracellular Transport (TETTET6COAtx)
   (9Z,12Z,15Z,18Z)-Tetracosatetraenoyl Coenzyme A [cytoplasm] <-> (9Z,12Z,15Z,18Z)-Tetracosatetraenoyl Coenzyme A [peroxisome]
   Note: interaction between peroxisomes and ER (some enzymes on the outer membrane) NJ

105. Fatty Acid Intracellular Transport (TMNDNCCOAtx)
   Eicosa-5,8,11,14,17-All-Cis-Pentaenoyl Coenzyme A [cytoplasm] <-> Eicosa-5,8,11,14,17-All-Cis-Pentaenoyl Coenzyme A [peroxisome]
   Note: interaction between peroxisomes and ER (some enzymes on the outer membrane) NJ

106. Transport of Bytyrylcarnitine from Peroxisomes (C4tcx)
   Butyryl Carnitine [peroxisome] <-> Butyryl Carnitine [cytoplasm]
   Genes: SLC25A20
   Note: should be noted that shortchain acylcarnitines are freely permeable accross membrane

107. Esterification of Butyrylcoa to Butyrylcarnitine for Transport (C4x)
   Butanoyl Coenzyme A + L-Carnitine <-> Butyryl Carnitine + CoA  (peroxisome)
   Genes: CROT
   Note: crot shows activity for C6 to C10 fatty acylcoa, however some amont of activity for short chain fattyacylcoa also. The exit from peroxisomes can also be at the hexanoylcoa stage which is more frequently observed.however some levels of activity is also seen at the bytyrylcoa stage.

108. Esterification of Of Hexanoylcoa for Transport into Cytosol (C6COAt)
   L-Carnitine + Hexanoyl Coenzyme A (N-C6:0Coenzyme A) <-> Hexanoyl Carnitine + CoA  (peroxisome)
   Genes: CROT

109. Transport of Hexanoylcarnitine into Cytosol (C6CRNtcx)
   Hexanoyl Carnitine [peroxisome] <-> Hexanoyl Carnitine [cytoplasm]
   Genes: SLC25A20
   Note: short and medium chain acylcarnitines are also freely permeable accros the membrane.

110. Reversible Transport of L-Carnitine in Peroxisome (CRNrtx)
   L-Carnitine [cytoplasm] <-> L-Carnitine [peroxisome]
   Note: added during gap filling.

111. Facilitated Diffusion (r0999)
   L-Carnitine [cytoplasm] + L-Palmitoylcarnitine [peroxisome] <-> L-Carnitine [peroxisome] + L-Palmitoylcarnitine [cytoplasm]

112. Facilitated Diffusion (r1006)
   Malonyl-Carnitin [cytoplasm] + L-Carnitine [peroxisome] -> Malonyl-Carnitin [peroxisome] + L-Carnitine [cytoplasm]

113. Cot Facilitated Diffusion (r0997)
   Octanoyl Carnitine [peroxisome] + L-Carnitine [cytoplasm] -> Octanoyl Carnitine [cytoplasm] + L-Carnitine [peroxisome]
   Genes: CROT

114. Facilitated Diffusion (r1007)
   C20:4 Carnitine [endoplasmic_reticulum] + L-Carnitine [cytoplasm] <-> C20:4 Carnitine [cytoplasm] + L-Carnitine [endoplasmic_reticulum]

115. HMR 9179 (HMR_9179)
   D-Ornithine [cytoplasm] <-> D-Ornithine [peroxisome]

116. Transport of Ornithine, Peroxisomal (ORN_Dtx)
   H+ [cytoplasm] + D-Ornithine [peroxisome] <-> H+ [peroxisome] + D-Ornithine [cytoplasm]
   Note: Two isoforms of the human ornithine carrier, ORC1 and ORC2, have been identified by overexpression of the proteins in bacteria and by study of the transport properties of the purified proteins reconstituted into liposomes. Both transport L-isomers of ornithine, lysine, arginine, and citrulline by exchange and by unidirectional mechanisms, and they are inactivated by the same inhibitors. ORC2 has a broader specificity than ORC1, and L- and D-histidine, L-homoarginine, and D-isomers of ornithine, lysine, and ornithine are all substrates. Both proteins are expressed in a wide range of human tissu

117. Transport of Pristanoylcoa from Cytosol to Peroxisomes. (PRISTCOAtcx)
   ATP [cytoplasm] + H2O [cytoplasm] + Pristanoyl Coenzyme A [cytoplasm] -> ADP [cytoplasm] + H+ [cytoplasm] + Orthophosphate [cytoplasm] + Pristanoyl Coenzyme A [peroxisome]
   Genes: ABCD3

118. Transport of Pristanoyl Coenzyme A, Peroxisomal (PRISTCOAtx)
   Pristanoyl Coenzyme A [peroxisome] <-> Pristanoyl Coenzyme A [cytoplasm]
   Evidence: PMID 11591435
   Note: Mechanism not known, see PMID 11591435 for justification. NJ